One subsystem of AGORA2 Klebsiella sp MS 92 3, a genome-scale metabolic model of Klebsiella sp MS 92 3, version 2.01: 27 reactions and 23 genes.
Reactions are grouped by the subsystem they have in other AGORA2 strains.

1. 2-Hydroxy-3-keto-5-methylthiopentenyl-1-phosphate isomerase, EC 5.3.2.5
   2-Hydroxy-3-keto-5-methylthiopentenyl-1-phosphate => 2,3-diketo-5-methylthio-1-phosphopentane  (cytoplasm)
   Genes: HMPREF9538_RS13040

2. Acireductone Synthase (Homo Sapiens)
   2,3-diketo-5-methylthio-1-phosphopentane + H2O => 1,2-Dihydroxy-5-(Methylthio)Pent-1-En-3-One + H+ + phosphate  (cytoplasm)
   Genes: HMPREF9538_RS13040

3. Acireductone Dixoygenase 1 (Homo Sapiens)
   1,2-Dihydroxy-5-(Methylthio)Pent-1-En-3-One + O2 => 2-keto-4-methylthiobutyrate + Formate + H+  (cytoplasm)
   Genes: HMPREF9538_RS13035

4. 2-keto-4-methylthiobutyrate transamination, EC 2.6.1.5, 2.6.1.57
   2-keto-4-methylthiobutyrate + L-glutamate => 2-Oxoglutarate + L-methionine  (cytoplasm)
   Genes: HMPREF9538_RS13045

5. Methionine Adenosyltransferase, EC 2.5.1.6
   ATP + H2O + L-methionine => S-Adenosyl-L-methionine + phosphate + Diphosphate  (cytoplasm)
   Genes: HMPREF9538_RS23135

6. Methyltransferase, EC 2.1.1.-
   5 Methyltetrahydropteroyltri L glutamate + S-Adenosyl-L-homocysteine + H+ <=> S-Adenosyl-L-methionine + Tetrahydropteroyltri L glutamate  (cytoplasm)
   Genes: HMPREF9538_RS24895 or HMPREF9538_RS21965

7. homocysteine S-methyltransferase, EC 2.1.1.10
   S-Adenosyl-L-methionine + L-homocysteine => S-Adenosyl-L-homocysteine + H+ + L-methionine  (cytoplasm)
   Genes: HMPREF9538_RS12050

8. Adenosylhomocysteinase, EC 3.3.1.1
   S-Adenosyl-L-homocysteine + H2O <=> Adenosine + L-homocysteine  (cytoplasm)
   Genes: HMPREF9538_RS20450

9. Cystathionine Beta-Synthase, EC 4.2.1.22
   L-homocysteine + L-serine => L-cystathionine + H2O  (cytoplasm)
   Genes: HMPREF9538_RS09515

10. Cystathionine G-Lyase, EC 4.4.1.1
   L-cystathionine + H2O => 2-Oxobutanoate + L-cysteine + Ammonium  (cytoplasm)
   Genes: HMPREF9538_RS09510

11. O-succinylhomoserine lyase (elimination), reversible, EC 4.2.99.9
   H2O + O-Succinyl-L-homoserine <=> 2-Oxobutanoate + H+ + Ammonium + Succinate  (cytoplasm)
   Genes: HMPREF9538_RS15370

12. O-succinylhomoserine lyase reversible, EC 4.2.99.9
   L-cysteine + O-Succinyl-L-homoserine <=> L-cystathionine + H+ + Succinate  (cytoplasm)
   Genes: HMPREF9538_RS15370

13. cystathionine b-lyase, EC 4.4.1.8
   L-cystathionine + H2O => L-homocysteine + Ammonium + Pyruvate  (cytoplasm)
   Genes: HMPREF9538_RS09420

14. Homocysteine Methyltransferase, EC 2.1.1.10
   L-homocysteine + S-Methyl-L-methionine => H+ + 2 L-methionine  (cytoplasm)
   Genes: HMPREF9538_RS12050

15. L-methionine-S-oxide reductase, reversible, EC 1.8.4.13, 1.8.4.14
   L-Methionine Sulfoxide + Reduced thioredoxin <=> H2O + L-methionine + Oxidized thioredoxin  (cytoplasm)
   Genes: HMPREF9538_RS16720

16. 5-MethyltetrahydrofolateL-homocysteine S-methyltransferase, EC 2.1.1.13
   5-Methyltetrahydrofolate + L-homocysteine <=> H+ + L-methionine + 5,6,7,8-Tetrahydrofolate  (cytoplasm)
   Genes: HMPREF9538_RS15010

17. cysteine synthase (Thiosulfate), EC 2.5.1.47
   O-Acetyl-L-serine + Reduced thioredoxin + thiosulfate(2-) <=> Acetate + L-cysteine + H+ + Sulfite + Oxidized thioredoxin  (cytoplasm)
   Genes: HMPREF9538_RS03235

18. Cysteine Desulfhydrase, EC 4.4.1.1
   L-cysteine + H2O => Hydrogen sulfide + Ammonium + Pyruvate  (cytoplasm)
   Genes: HMPREF9538_RS09510 or HMPREF9538_RS09420

19. cysteine synthase, EC 2.5.1.47
   O-Acetyl-L-serine + Hydrogen sulfide => Acetate + L-cysteine + H+  (cytoplasm)
   Genes: HMPREF9538_RS03235 or HMPREF9538_RS03280

20. O-Acetyl-L-homoserine succinate-lyase (adding cysteine), EC 2.5.1.48
   O-Acetyl-L-homoserine + L-cysteine => Acetate + L-cystathionine + H+  (cytoplasm)
   Genes: HMPREF9538_RS15370

21. 5 methyltetrahydropteroyltriglutamate homocysteine S methyltransferase, EC 2.1.1.14
   5 Methyltetrahydropteroyltri L glutamate + L-homocysteine => L-methionine + Tetrahydropteroyltri L glutamate  (cytoplasm)
   Genes: HMPREF9538_RS21965 or HMPREF9538_RS24895

22. S-adenosylhomocysteine nucleosidase reversible, EC 3.2.2.9
   S-Adenosyl-L-homocysteine + H2O <=> Adenine + S-Ribosyl-L-homocysteine  (cytoplasm)
   Genes: HMPREF9538_RS19140 and HMPREF9538_RS19140

23. S-ribosylhomocysteine cleavage enzyme, EC 4.4.1.21
   S-Ribosyl-L-homocysteine => 4,5-dihydroxy-2,3-pentanedione + L-homocysteine  (cytoplasm)
   Genes: HMPREF9538_RS19270

24. homoserine O-succinyltransferase, EC 2.3.1.46
   L-homoserine + Succinyl-CoA => CoA + O-Succinyl-L-homoserine  (cytoplasm)
   Genes: HMPREF9538_RS15035

25. RE3009C
   Phosphoadenosine phosphosulfate + Reduced thioredoxin => 2 H+ + adenosine 3,5-bismonophosphate(4-) + Sulfite + Oxidized thioredoxin  (cytoplasm)
   Genes: HMPREF9538_RS04945 and unknown gene

26. Serine acetyltransferase (EC 2.3.1.30)
   Acetyl-CoA + L-serine => O-Acetyl-L-serine + CoA  (cytoplasm)
   Genes: HMPREF9538_RS25700

27. L-Serine Ammonia-Lyase Ec:4.3.1.17
   L-serine => Ammonium + Pyruvate  (cytoplasm)
   Genes: (HMPREF9538_RS05070 or HMPREF9538_RS17620) and (HMPREF9538_RS17620 or HMPREF9538_RS05070)

Genes: HMPREF9538_RS24895, HMPREF9538_RS21965, HMPREF9538_RS20450, HMPREF9538_RS19140, HMPREF9538_RS09510, HMPREF9538_RS09420, HMPREF9538_RS03235, HMPREF9538_RS03280, HMPREF9538_RS09515, HMPREF9538_RS13035, HMPREF9538_RS13040, HMPREF9538_RS12050, HMPREF9538_RS15035, HMPREF9538_RS23135, HMPREF9538_RS15370, HMPREF9538_RS16720, HMPREF9538_RS15010, HMPREF9538_RS04945, HMPREF9538_RS19270, HMPREF9538_RS25700, HMPREF9538_RS13045, HMPREF9538_RS05070, HMPREF9538_RS17620

Subsystem: Methionine and cysteine metabolism